Tetrahydrobiopterin metabolism in Escherichia coli MP021017 6
Subsystem of AGORA2 Escherichia coli MP021017 6, a genome-scale metabolic model of Escherichia coli MP021017 6, version 2.01. It holds 3 reactions and 2 genes.

1. 6, 7-Dihydropteridine Reductase, EC 1.5.1.34
   6,7-dihydrobiopterin + H+ + NADH → NAD+ + 5,6,7,8-tetrahydrobiopterin  (cytosol)
   Genes: ECMP0210176_RS02970

2. GTP Cyclohydrolase I, EC 3.5.4.16
   GTP + H2O → 7,8-dihydroneopterin 3-triphosphate(4-) + Formate + H+  (cytosol)
   Genes: 1116062.3.2480_1.peg

3. NADPH:6, 7-Dihydropteridine Oxidoreductase Ec:1.5.1.34
   6,7-dihydrobiopterin + H+ + NADPH → NADP+ + 5,6,7,8-tetrahydrobiopterin  (cytosol)
   Genes: ECMP0210176_RS02970